Gut microbiome atlas model msp_0625: Chloroalkane and chloroalkene degradation
Organism: Firmicutes bacterium CAG:646 (metagenomic species pangenome msp_0625)
5 reactions.
The model file names no subsystems; reactions are grouped by the subsystem or pathway that their identifiers have in BiGG, VMH, KEGG or MetaCyc, so a group may be only a fragment of its pathway.

- H2O + NAD + 2-Chloroethanal -> NADH + 2 H+ + Chloroacetic acid in the cytosol. Chloroacetaldehyde:NAD+ oxidoreductase (EC 1.2.1.3), no gene assigned.
- NAD + trans-3-Chloro-2-propene-1-ol <-> NADH + H+ + 3-Chloroallyl aldehyde in the cytosol. trans-3-Chloro-2-propene-1-ol:NAD+ oxidoreductase (EC 1.1.1.1), no gene assigned.
- H2O + 3-Chloroallyl aldehyde -> 3 H+ + trans-3-Chloroacrylic acid in the cytosol. rxn03552 (EC 1.2.1.3), no gene assigned.
- NAD + cis-3-Chloro-2-propene-1-ol <-> NADH + H+ + cis-3-Chloroallyl aldehyde in the cytosol. cis-3-Chloro-2-propene-1-ol:NAD+ oxidoreductase (EC 1.1.1.1), no gene assigned.
- H2O + cis-3-Chloroallyl aldehyde -> 3 H+ + cis-3-Chloroacrylic acid in the cytosol. rxn06890 (EC 1.2.1.3), no gene assigned.